Lactobacillus pontis UMB0683 21837 8 53 1 (ModelSEED/AGORA2_models): Arginine and proline metabolism
Organism: Limosilactobacillus pontis
12 reactions and 14 genes.
The model file names no subsystems; reactions are grouped by the subsystem or pathway that their identifiers have in BiGG, VMH, KEGG or MetaCyc, so a group may be only a fragment of its pathway.

reaction | equation | compartment | EC | gene rule | PMID
CBPS: Carbamoyl-Phosphate Synthase (Glutamine-Hydrolysing) | 2 ATP + L-glutamine + H2O + Bicarbonate → 2 ADP + Carbamoyl phosphate + L-glutamate + 2 H+ + phosphate | cytoplasm | 6.3.5.5 | CK797_RS00395 and CK797_RS00390 | -
OCBT: ornithine carbamoyltransferase | Carbamoyl phosphate + Ornithine ⇌ L-citrulline + H+ + phosphate | cytoplasm | 2.1.3.3 | CK797_RS03150 | -
ARGSS: Argininosuccinate Synthase | L-aspartate + ATP + L-citrulline → AMP + N(omega)-(L-Arginino)succinate + H+ + Diphosphate | cytoplasm | 6.3.4.5 | CK797_RS05680 | -
ARGSL: Argininosuccinate Lyase | N(omega)-(L-Arginino)succinate ⇌ L-arginine + Fumarate | cytoplasm | 4.3.2.1 | CK797_RS05675 | -
ARGDA: Arginine deiminase | L-arginine + H2O → L-citrulline + Ammonium | cytoplasm | 3.5.3.6 | CK797_RS03085 | -
GLU5K: glutamate 5-kinase | ATP + L-glutamate → ADP + L-Glutamate 5-phosphate | cytoplasm | 2.7.2.11 | CK797_RS03540 | -
G5SDr: Glutamate-5-semialdehyde dehydrogenase, reversible | L-Glutamate 5-phosphate + H+ + NADPH ⇌ L-Glutamate 5-semialdehyde + NADP+ + phosphate | cytoplasm | 1.2.1.41 | CK797_RS03545 | -
G5SADs: L-Glutamate 5-Semialdehyde Dehydratase (Spontaneous) | L-Glutamate 5-semialdehyde → 1-Pyrroline-5-carboxylate + H2O + H+ | cytoplasm | - | - | -
P5CRyr: L-ProlineNADP+ 5-oxidoreductase | NADP+ + L-proline ⇌ 1-Pyrroline-5-carboxylate + 2 H+ + NADPH | cytoplasm | 1.5.1.2 | CK797_RS03550 | -
EHGLAT: L-Erythro-4-Hydroxyglutamate:2-Oxoglutarate Aminotransferase | 2-Oxoglutarate + erythro-4-hydroxy-L-glutamate(1-) → 4-hydroxy-2-oxoglutarate(2-) + L-glutamate | cytoplasm | 2.6.1.1 | CK797_RS05085 or CK797_RS06295 or CK797_RS01200 or CK797_RS01845 | -
MTAN: methylthioadenosine nucleosidase | 5-Methylthioadenosine + H2O → 5-Methylthio-D-ribose + Adenine | cytoplasm | 3.2.2.16 | CK797_RS08125 and CK797_RS08125 | -
PRO1x: L-ProlineNAD+ 5-Oxidoreductase | NAD+ + L-proline → 1-Pyrroline-5-carboxylate + 2 H+ + NADH | cytoplasm | 1.5.1.2, 1.5.99.8 | CK797_RS03550 | -

Genes: CK797_RS03085, CK797_RS05675, CK797_RS05680, CK797_RS00395, CK797_RS00390, CK797_RS05085, CK797_RS06295, CK797_RS01200, CK797_RS01845, CK797_RS03545, CK797_RS03540, CK797_RS08125, CK797_RS03150, CK797_RS03550